Methane metabolism in Finegoldia magna
Subsystem of 1260.177 (emmamglass/PATHGENN), a genome-scale metabolic model of Finegoldia magna. It holds 7 reactions and 10 genes.
The model file names no subsystems; reactions are grouped by the subsystem or pathway that their identifiers have in BiGG, VMH, KEGG or MetaCyc, so a group may be only a fragment of its pathway.
Gene identifiers with a prefix, such as mka:MK1489, appear to be sequence matches in KEGG and can belong to other species.

reaction | equation | compartment | EC | gene rule | PMID
rxn16235_c: (2S)-Lactyl-2-Diphospho-5'-Guanosine:7,8-Didemethyl-8-Hydroxy-5-Deazariboflavin Lactylphosphotransferase | 7,8-didemethyl-8-hydroxy-5-deazariboflavin + lactyl-(2)-diphospho-(5')-guanosine => 10-[(2S,3S,4R)-5-{[(1S)-1-carboxylatoethyl phosphonato]oxy}-2,3,4-trihydroxypentyl]-8-hydroxy- 2,4-dioxo-2H,3H,4H,10H-pyrimido[4,5-b]quinolin-3-ide + H+ + GMP | cytosol | 2.7.8.28 | mka:MK1489 | -
rxn31335_c: Fructose-Bisphosphate Aldolase, Putative | Glycerone-phosphate + Glyceraldehyde3-phosphate <=> D-fructose-1,6-bisphosphate | cytosol | 4.1.2.13 | fma:FMG_1283 | -
rxn31218_c: Fructose-1,6-Bisphosphatase, Putative / D-Fructose-1,6-Bisphosphate 1-Phosphohydrolase, Putative / Fbpase, Putative | D-fructose-1,6-bisphosphate + H2O <=> Phosphate + D-fructose-6-phosphate | cytosol | 3.1.3.11 | fma:FMG_0509 | -
rxn34257_c: Phosphofructokinase | ATP + D-fructose-6-phosphate <=> ADP + H+ + D-fructose-1,6-bisphosphate | cytosol | 2.7.1.11 | fma:FMG_0486 or fma:FMG_1002 | -
rxn15964_c: 5,10-methylenetetrahydromethanopterin:glycine hydroxymethyltransferase | H4MPT + L-Serine <=> 5,10-Methylenetetrahydromethanopterin + H2O + Glycine | cytosol | 2.1.2.-, 2.1.2.1 | fma:FMG_0855 | -
rxn07849_c: rxn07849 | Formylmethanofuran + H2O <=> Methanofuran + Formate | cytosol | 1.2.99.5 | dba:Dbac_1566 | -
rxn33750_c: Formate dehydrogenase (NADP+) | NADP + Formate => NADPH + CO2 | cytosol | 1.17.1.10, 1.2.1.43 | cad:Curi_c16640 or daf:Desaf_1699 or sgy:Sgly_2685 | -

Genes: fma:FMG_0509, cad:Curi_c16640, daf:Desaf_1699, sgy:Sgly_2685, mka:MK1489, fma:FMG_0486, fma:FMG_1002, fma:FMG_1283, fma:FMG_0855, dba:Dbac_1566